Biosynthesis of nucleotide sugars - Pseudomonas antarctica
KEGG pathway panr01250
Organism: Pseudomonas antarctica (Prokaryotes > Bacteria > other Gammaproteobacteria > Pseudomonas)
Derived from the reference map by orthology, which does not show that the pathway is active here.
Class: Pathway map

[UDP-MurNAc biosynthesis, Fru-6P => UDP-MurNAc (module M00995, complete in this genome)]
(1) D-Fructose 6-phosphate => D-Glucosamine 6-phosphate. L-Glutamine + D-Fructose 6-phosphate <=> L-Glutamate + D-Glucosamine 6-phosphate (R00768, EC 2.6.1.16). Catalysed by glutamine---fructose-6-phosphate transaminase (isomerizing): A7J50_4795, A7J50_5854.
(2) D-Glucosamine 6-phosphate => alpha-D-Glucosamine 1-phosphate. alpha-D-Glucosamine 1-phosphate <=> D-Glucosamine 6-phosphate (R02060, EC 5.4.2.10). Catalysed by phosphoglucosamine mutase: A7J50_5004.
(3) alpha-D-Glucosamine 1-phosphate => N-Acetyl-alpha-D-glucosamine 1-phosphate. Acetyl-CoA + alpha-D-Glucosamine 1-phosphate <=> CoA + N-Acetyl-alpha-D-glucosamine 1-phosphate (R05332, EC 2.3.1.157). Catalysed by bifunctional UDP-N-acetylglucosamine pyrophosphorylase / glucosamine-1-phosphate N-acetyltransferase: A7J50_5856; glucosamine-1-phosphate N-acetyltransferase: A7J50_2687.
(4) N-Acetyl-alpha-D-glucosamine 1-phosphate => UDP-N-acetyl-alpha-D-glucosamine. UTP + N-Acetyl-alpha-D-glucosamine 1-phosphate <=> Diphosphate + UDP-N-acetyl-alpha-D-glucosamine (R00416, EC 2.7.7.23). Catalysed by bifunctional UDP-N-acetylglucosamine pyrophosphorylase / glucosamine-1-phosphate N-acetyltransferase: A7J50_5856.
(5) UDP-N-acetyl-alpha-D-glucosamine => UDP-N-acetyl-3-(1-carboxyvinyl)-D-glucosamine. Phosphoenolpyruvate + UDP-N-acetyl-alpha-D-glucosamine <=> UDP-N-acetyl-3-(1-carboxyvinyl)-D-glucosamine + Orthophosphate (R00660, EC 2.5.1.7). Catalysed by UDP-N-acetylglucosamine 1-carboxyvinyltransferase: A7J50_0898.
(6) UDP-N-acetyl-3-(1-carboxyvinyl)-D-glucosamine => UDP-N-acetylmuramate. UDP-N-acetylmuramate + NAD+ <=> UDP-N-acetyl-3-(1-carboxyvinyl)-D-glucosamine + NADH + H+ (R03191, EC 1.3.1.98). Catalysed by UDP-N-acetylmuramate dehydrogenase: A7J50_3401. Alternatively: UDP-N-acetylmuramate + NADP+ <=> UDP-N-acetyl-3-(1-carboxyvinyl)-D-glucosamine + NADPH + H+ (R03192, EC 1.3.1.98). Catalysed by UDP-N-acetylmuramate dehydrogenase: A7J50_3401.

[CMP-KDO biosynthesis, ribulose-5P => CMP-KDO (module M00063, complete in this genome)]
(1) D-Ribulose 5-phosphate => D-Arabinose 5-phosphate. D-Arabinose 5-phosphate <=> D-Ribulose 5-phosphate (R01530, EC 5.3.1.13). Catalysed by arabinose-5-phosphate isomerase: A7J50_0891.
(2) D-Arabinose 5-phosphate => 3-Deoxy-D-manno-octulosonate 8-phosphate. 3-Deoxy-D-manno-octulosonate 8-phosphate + Orthophosphate <=> Phosphoenolpyruvate + D-Arabinose 5-phosphate + H2O (R03254, EC 2.5.1.55). Catalysed by 2-dehydro-3-deoxyphosphooctonate aldolase (KDO 8-P synthase): A7J50_1426.
(3) 3-Deoxy-D-manno-octulosonate 8-phosphate => 3-Deoxy-D-manno-octulosonate. 3-Deoxy-D-manno-octulosonate 8-phosphate + H2O <=> 3-Deoxy-D-manno-octulosonate + Orthophosphate (R03350, EC 3.1.3.45). Catalysed by 3-deoxy-D-manno-octulosonate 8-phosphate phosphatase (KDO 8-P phosphatase): A7J50_0890.
(4) 3-Deoxy-D-manno-octulosonate => CMP-3-deoxy-D-manno-octulosonate. CTP + 3-Deoxy-D-manno-octulosonate <=> Diphosphate + CMP-3-deoxy-D-manno-octulosonate (R03351, EC 2.7.7.38). Catalysed by 3-deoxy-manno-octulosonate cytidylyltransferase (CMP-KDO synthetase): A7J50_3403.

[dTDP-L-Rha biosynthesis, Glc-1P => dTDP-L-Rha (module M00793, complete in this genome)]
(1) D-Glucose 1-phosphate => dTDP-glucose. dTTP + D-Glucose 1-phosphate <=> Diphosphate + dTDP-glucose (R02328, EC 2.7.7.24). Catalysed by glucose-1-phosphate thymidylyltransferase: A7J50_4227, A7J50_4242.
(2) dTDP-glucose => dTDP-4-oxo-6-deoxy-D-glucose. dTDP-glucose <=> dTDP-4-oxo-6-deoxy-D-glucose + H2O (R06513, EC 4.2.1.46). Catalysed by dTDP-glucose 4,6-dehydratase: A7J50_0284, A7J50_4244.
(3) dTDP-4-oxo-6-deoxy-D-glucose <=> dTDP-4-dehydro-beta-L-rhamnose (R06514, EC 5.1.3.13). Catalysed by dTDP-4-dehydrorhamnose 3,5-epimerase: A7J50_0283, A7J50_4241.
(4) dTDP-4-dehydro-beta-L-rhamnose => dTDP-L-rhamnose. dTDP-L-rhamnose + NADP+ <=> dTDP-4-dehydro-beta-L-rhamnose + NADPH + H+ (R02777, EC 1.1.1.133). Catalysed by dTDP-4-dehydrorhamnose reductase: A7J50_4228, A7J50_4243, A7J50_5208.

[UDP-MurNAc biosynthesis, anhMurNAc => UDP-MurNAc (module M00996, complete in this genome)]
(1) 1,6-Anhydro-N-acetyl-beta-muramate => N-Acetylmuramic acid 6-phosphate. ATP + 1,6-Anhydro-N-acetyl-beta-muramate + H2O <=> ADP + N-Acetylmuramic acid 6-phosphate (R12755, EC 2.7.1.170). Catalysed by anhydro-N-acetylmuramic acid kinase: A7J50_5270.
(2) N-Acetylmuramic acid 6-phosphate => N-Acetylmuramate. N-Acetylmuramic acid 6-phosphate + H2O <=> N-Acetylmuramate + Orthophosphate (R11785, EC 3.1.3.105). Catalysed by N-acetyl-D-muramate 6-phosphate phosphatase: A7J50_1796.
(3) N-Acetylmuramate => N-Acetylmuramic acid alpha-1-phosphate. N-Acetylmuramate + ATP <=> N-Acetylmuramic acid alpha-1-phosphate + ADP (R11024, EC 2.7.1.221). Catalysed by N-acetylmuramate 1-kinase: A7J50_5299.
(4) N-Acetylmuramic acid alpha-1-phosphate => UDP-N-acetylmuramate. N-Acetylmuramic acid alpha-1-phosphate + UTP <=> UDP-N-acetylmuramate + Diphosphate (R11025, EC 2.7.7.99). Catalysed by N-acetyl-alpha-D-muramate 1-phosphate uridylyltransferase: A7J50_5298.

[UDP-Glc biosynthesis, Glc => UDP-Glc (module M00549, complete in this genome)]
(1) alpha-D-Glucose => alpha-D-Glucose 6-phosphate. ATP + alpha-D-Glucose <=> ADP + alpha-D-Glucose 6-phosphate (R01786, EC 2.7.1.2). Catalysed by glucokinase: A7J50_4732.
(2) alpha-D-Glucose 6-phosphate => D-Glucose 1-phosphate. D-Glucose 1-phosphate <=> alpha-D-Glucose 6-phosphate (R00959, EC 5.4.2.2). Catalysed by phosphoglucomutase: A7J50_2774; phosphomannomutase / phosphoglucomutase: A7J50_5720.
(3) D-Glucose 1-phosphate => UDP-glucose. UTP + D-Glucose 1-phosphate <=> Diphosphate + UDP-glucose (R00289, EC 2.7.7.9). Catalysed by UTP--glucose-1-phosphate uridylyltransferase: A7J50_3024.

[UDP-QuiNAc biosynthesis, UDP-GlcNAc => UDP-QuiNAc (module M01009, complete in this genome)]
(1) UDP-N-acetyl-alpha-D-glucosamine => UDP-2-acetamido-4-dehydro-2,6-dideoxyglucose. UDP-N-acetyl-alpha-D-glucosamine <=> UDP-2-acetamido-4-dehydro-2,6-dideoxyglucose + H2O (R10266, EC 4.2.1.135). Catalysed by UDP-N-acetylglucosamine 4,6-dehydratase: A7J50_1821.
(2) UDP-2-acetamido-4-dehydro-2,6-dideoxyglucose => UDP-2-acetamido-2,6-dideoxy-alpha-D-glucose. UDP-2-acetamido-4-dehydro-2,6-dideoxyglucose + NADPH + H+ <=> UDP-2-acetamido-2,6-dideoxy-alpha-D-glucose + NADP+ (R12556, EC 1.1.1.426). Catalysed by UDP-N-acetyl-alpha-D-quinovosamine dehydrogenase: A7J50_1818. Alternatively: UDP-2-acetamido-4-dehydro-2,6-dideoxyglucose + NADH + H+ <=> UDP-2-acetamido-2,6-dideoxy-alpha-D-glucose + NAD+ (R12760, EC 1.1.1.426). Catalysed by UDP-N-acetyl-alpha-D-quinovosamine dehydrogenase: A7J50_1818.

[GDP-Man biosynthesis, Fru-6P => GDP-Man (module M01000, complete in this genome)]
(1) D-Fructose 6-phosphate <=> D-Mannose 6-phosphate. D-Mannose 6-phosphate <=> D-Fructose 6-phosphate (R00772, EC 5.3.1.8). Catalysed by mannose-1-phosphate guanylyltransferase / mannose-6-phosphate isomerase: A7J50_0981, A7J50_2093.
(2) D-Mannose 6-phosphate <=> D-Mannose 1-phosphate (R01818, EC 5.4.2.8). Catalysed by phosphomannomutase / phosphoglucomutase: A7J50_5720.
(3) D-Mannose 1-phosphate => GDP-mannose. GTP + D-Mannose 1-phosphate <=> Diphosphate + GDP-mannose (R00885, EC 2.7.7.13). Catalysed by mannose-1-phosphate guanylyltransferase / mannose-6-phosphate isomerase: A7J50_0981, A7J50_2093.

[ADP-LDmanHep biosynthesis, sedoheptulose-7P => ADP-LDmanHep (module M00064, partly present)]
(1) Sedoheptulose 7-phosphate <=> D-glycero-beta-D-manno-Heptose 7-phosphate (R05645, EC 5.3.1.28). Catalysed by D-sedoheptulose 7-phosphate isomerase: A7J50_0934.
(2) D-glycero-beta-D-manno-Heptose 7-phosphate => D-glycero-beta-D-manno-Heptose 1,7-bisphosphate. ATP + D-glycero-beta-D-manno-Heptose 7-phosphate <=> ADP + D-glycero-beta-D-manno-Heptose 1,7-bisphosphate (R05646, EC 2.7.1.167). Catalysed by D-beta-D-heptose 7-phosphate kinase / D-beta-D-heptose 1-phosphate adenosyltransferase: A7J50_0470.
(3) D-glycero-beta-D-manno-Heptose 1,7-bisphosphate => D-glycero-beta-D-manno-Heptose 1-phosphate. D-glycero-beta-D-manno-Heptose 1,7-bisphosphate + H2O <=> D-glycero-beta-D-manno-Heptose 1-phosphate + Orthophosphate (R05647, EC 3.1.3.82). Catalysed by D-glycero-D-manno-heptose 1,7-bisphosphate phosphatase: A7J50_0010.
(4) D-glycero-beta-D-manno-Heptose 1-phosphate => ADP-D-glycero-beta-D-manno-heptose. ATP + D-glycero-beta-D-manno-Heptose 1-phosphate <=> Diphosphate + ADP-D-glycero-beta-D-manno-heptose (R05644, EC 2.7.7.70). Catalysed by D-beta-D-heptose 7-phosphate kinase / D-beta-D-heptose 1-phosphate adenosyltransferase: A7J50_0470.
(5) ADP-D-glycero-beta-D-manno-heptose => ADP-L-glycero-beta-D-manno-heptose. Reaction R05176. No gene is listed for this step.

[Und-P-alpha-L-Ara4N biosynthesis, UDP-Glc => UDP-L-Ara4FN => Und-P-alpha-L-Ara4N (module M00761, partly present)]
(1) UDP-glucose => UDP-glucuronate. UDP-glucose + H2O + 2 NAD+ <=> UDP-glucuronate + 2 NADH + 2 H+ (R00286, EC 1.1.1.22). Catalysed by UDPglucose 6-dehydrogenase: A7J50_2969.
(2) UDP-glucuronate => UDP-L-Ara4O. UDP-glucuronate + NAD+ <=> UDP-L-Ara4O + CO2 + NADH + H+ (R07658, EC 1.1.1.305). Catalysed by UDP-4-amino-4-deoxy-L-arabinose formyltransferase / UDP-glucuronic acid dehydrogenase (UDP-4-keto-hexauronic acid decarboxylating): A7J50_2964.
(3) UDP-L-Ara4O => UDP-L-Ara4N. Reaction R07659. No gene is listed for this step.
(4) UDP-L-Ara4N => UDP-L-Ara4FN. 10-Formyltetrahydrofolate + UDP-L-Ara4N <=> Tetrahydrofolate + UDP-L-Ara4FN (R07660, EC 2.1.2.13). Catalysed by UDP-4-amino-4-deoxy-L-arabinose formyltransferase / UDP-glucuronic acid dehydrogenase (UDP-4-keto-hexauronic acid decarboxylating): A7J50_2964.
(5) UDP-L-Ara4FN => Undecaprenyl phosphate alpha-L-Ara4FN. UDP-L-Ara4FN + di-trans,poly-cis-Undecaprenyl phosphate <=> Undecaprenyl phosphate alpha-L-Ara4FN + UDP (R07661, EC 2.4.2.53). Catalysed by undecaprenyl-phosphate 4-deoxy-4-formamido-L-arabinose transferase: A7J50_2963.
(6) Undecaprenyl phosphate alpha-L-Ara4FN => Undecaprenyl phosphate alpha-L-Ara4N. Undecaprenyl phosphate alpha-L-Ara4FN + H2O <=> Undecaprenyl phosphate alpha-L-Ara4N + Formate (R07662, EC 3.5.1.-). Catalysed by undecaprenyl phosphate-alpha-L-ara4FN deformylase: A7J50_2965.

[GDP-DDmanHep biosynthesis, sedoheptulose-7P => GDP-DDmanHep (module M01028, partly present)]
(1) Sedoheptulose 7-phosphate <=> D-glycero-alpha-D-manno-Heptose 7-phosphate (R09769, EC 5.3.1.28). Catalysed by D-sedoheptulose 7-phosphate isomerase: A7J50_0934.
(2) D-glycero-alpha-D-manno-Heptose 7-phosphate => D-glycero-alpha-D-manno-Heptose 1,7-bisphosphate. Reaction R09770. No gene is listed for this step.
(3) D-glycero-alpha-D-manno-Heptose 1,7-bisphosphate => D-glycero-alpha-D-manno-Heptose 1-phosphate. D-glycero-alpha-D-manno-Heptose 1,7-bisphosphate + H2O <=> D-glycero-alpha-D-manno-Heptose 1-phosphate + Orthophosphate (R09771, EC 3.1.3.83). Catalysed by D-glycero-D-manno-heptose 1,7-bisphosphate phosphatase: A7J50_0010.
(4) D-glycero-alpha-D-manno-Heptose 1-phosphate => GDP-D-glycero-alpha-D-manno-heptose. Reaction R09772. No gene is listed for this step.

[Further reactions]
CDP-4-dehydro-6-deoxy-D-glucose => CDP-4-dehydro-3,6-dideoxy-D-glucose. CDP-4-dehydro-3,6-dideoxy-D-glucose + NAD+ + H2O <=> CDP-4-dehydro-6-deoxy-D-glucose + NADH + H+ (R03391, EC 1.17.1.1). Catalysed by CDP-4-dehydro-6-deoxyglucose reductase, E3: A7J50_5627.
CDP-4-dehydro-6-deoxy-D-glucose => CDP-4-dehydro-3,6-dideoxy-D-glucose. CDP-4-dehydro-3,6-dideoxy-D-glucose + NADP+ + H2O <=> CDP-4-dehydro-6-deoxy-D-glucose + NADPH + H+ (R03392, EC 1.17.1.1). Catalysed by CDP-4-dehydro-6-deoxyglucose reductase, E3: A7J50_5627.
GDP-4-amino-4,6-dideoxy-alpha-D-mannose => GDP-4-acetamido-4,6-dideoxy-alpha-D-mannose. Acetyl-CoA + GDP-4-amino-4,6-dideoxy-alpha-D-mannose <=> CoA + GDP-4-acetamido-4,6-dideoxy-alpha-D-mannose (R10514, EC 2.3.1.227). Catalysed by GDP-perosamine N-acetyltransferase: A7J50_4234.
UDP-glucose <=> UDP-alpha-D-galactose (R00291, EC 5.1.3.2). Catalysed by UDP-glucose 4-epimerase: A7J50_0471.
GDP-mannose => GDP-D-mannuronate. GDP-mannose + H2O + 2 NAD+ <=> GDP-D-mannuronate + 2 NADH + 2 H+ (R00880, EC 1.1.1.132). Catalysed by GDP-mannose 6-dehydrogenase: A7J50_0992.
alpha-D-Glucose 6-phosphate <=> D-Fructose 6-phosphate (R13199, EC 5.3.1.9). Catalysed by glucose-6-phosphate isomerase: A7J50_4990.
N-Acetyl-D-glucosamine => N-Acetyl-alpha-D-glucosamine 1-phosphate. N-Acetyl-D-glucosamine + ATP <=> N-Acetyl-alpha-D-glucosamine 1-phosphate + ADP (R08968, EC 2.7.1.162, 2.7.1.-). Catalysed by N-acetylmuramate 1-kinase: A7J50_5299.
D-Fructose => D-Fructose 6-phosphate. ATP + D-Fructose <=> ADP + D-Fructose 6-phosphate (R00760, EC 2.7.1.4). Catalysed by fructokinase: A7J50_2616.

[Modules complete in this genome]
CMP-KDO biosynthesis, ribulose-5P => CMP-KDO (M00063)
UDP-Glc biosynthesis, Glc => UDP-Glc (M00549)
dTDP-L-Rha biosynthesis, Glc-1P => dTDP-L-Rha (M00793)
UDP-GlcNAc biosynthesis, prokaryotes, Fru-6P => UDP-GlcNAc (M00909)
UDP-MurNAc biosynthesis, Fru-6P => UDP-MurNAc (M00995)
UDP-QuiNAc biosynthesis, UDP-GlcNAc => UDP-QuiNAc (M01009)
UDP-MurNAc biosynthesis, anhMurNAc => UDP-MurNAc (M00996)
GDP-Man biosynthesis, Fru-6P => GDP-Man (M01000)
